De Novo Triacylglycerol Biosynthesis TG(18:1(9Z)/18:2(9Z,12Z)/18:2(9Z,12Z)) (SMP0066395, PW067405)

Organism: Mus musculus
Category: Metabolic

Summary:
A triglyceride (TG, triacylglycerol, TAG, or triacylglyceride) is an ester derived from glycerol and three fatty acids. Triglycerides are the main constituents of body fat in humans and other animals, as well as vegetable fat. They are also present in the blood to enable the bidirectional transference of adipose fat and blood glucose from the liver, and are a major component of human skin oils (Wikipedia). De novo biosynthesis of triglycerides is also known as the phosphatidic acid pathway, and it is mainly associated with the liver and adipose tissue. All membrane-localized enzymes are coloured dark green in the image. First, dihydroxyacetone phosphate (or glycerone phosphate) from glycolysis is used by the cytosolic enzyme glycerol-3-phosphate dehydrogenase [NAD(+)] to synthesize sn-glycerol 3-phosphate. Second, the mitochondrial outer membrane enzyme glycerol-3-phosphate acyltransferase esterifies an acyl-group to the sn-1 position of sn-glycerol 3-phosphate to form 1-acyl-sn-glycerol 3-phosphate (lysophosphatidic acid or LPA). The next three steps are localized to the endoplasmic reticulum membrane. The enzyme 1-acyl-sn-glycerol-3-phosphate acyltransferase converts LPA into phosphatidic acid (1,2-diacyl-sn-glycerol 3-phosphate) by esterifying an acyl-group to the sn-2 position of the glycerol backbone. Next, magnesium-dependent phosphatidate phosphatase catalyzes the conversion of phosphatidic acid into diacylglycerol. Last, the enzyme diacylglycerol O-acyltransferase synthesizes triacylglycerol from diacylglycerol and a fatty acyl-CoA.

Steps:
1. NADH + Dihydroxyacetone phosphate + Hydrogen Ion => NAD + Glycerol 3-phosphate; catalyst: Glycerol-3-phosphate dehydrogenase [NAD(+)], cytoplasmic (Gpd1)
2. Oleoyl-CoA + Glycerol 3-phosphate => Coenzyme A + LPA(18:1(9Z)/0:0); catalyst: Glycerol-3-phosphate acyltransferase 1, mitochondrial (Gpam)
3. Transport: LPA(18:1(9Z)/0:0) [Mitochondrial Outer Membrane] => LPA(18:1(9Z)/0:0) [Endoplasmic Reticulum Membrane]
4. Linoleoyl-CoA + LPA(18:1(9Z)/0:0) => Coenzyme A + PA(18:1(9Z)/18:2(9Z,12Z)); catalyst: 1-acyl-sn-glycerol-3-phosphate acyltransferase beta (Agpat2)
5. Water + PA(18:1(9Z)/18:2(9Z,12Z)) => DG(18:1(9Z)/18:2(9Z,12Z)/0:0) + Phosphate; catalyst: Phosphatidate phosphatase LPIN1 (Lpin1)
6. Linoleoyl-CoA + DG(18:1(9Z)/18:2(9Z,12Z)/0:0) => Coenzyme A + TG(18:1(9Z)/18:2(9Z,12Z)/18:2(9Z,12Z))[iso3]; catalyst: Diacylglycerol O-acyltransferase 1 (Dgat1)

Linked pathways:
Glycolysis via Dihydroxyacetone phosphate

Proteins:
Diacylglycerol O-acyltransferase 1 (Dgat1, Q9Z2A7); Glycerol-3-phosphate acyltransferase 1, mitochondrial (Gpam, Q61586); Phosphatidate phosphatase LPIN1 (Lpin1, Q91ZP3); 1-acyl-sn-glycerol-3-phosphate acyltransferase beta (Agpat2, Q8K3K7); Glycerol-3-phosphate dehydrogenase [NAD(+)], cytoplasmic (Gpd1, P13707)

Metabolites:
Coenzyme A; DG(18:1(9Z)/18:2(9Z,12Z)/0:0); Dihydroxyacetone phosphate; Glycerol 3-phosphate; Hydrogen Ion; LPA(18:1(9Z)/0:0); Linoleoyl-CoA; NAD; NADH; Oleoyl-CoA; PA(18:1(9Z)/18:2(9Z,12Z)); Phosphate; TG(18:1(9Z)/18:2(9Z,12Z)/18:2(9Z,12Z))[iso3]; Water